Cell wall biosynthesis in Acinetobacter baumannii NIPH 80
Subsystem of AGORA2 Acinetobacter baumannii NIPH 80, a genome-scale metabolic model of Acinetobacter baumannii NIPH 80, version 2.01. It holds 44 reactions and 20 genes.

reaction | equation | compartment | EC | gene rule | PMID
Ethanolamine ammonia-lyase | Ethanolamine -> Acetaldehyde + Ammonium | cytosol | 4.3.1.7 | F913_RS13900 or F913_RS13895 | -
glucosamine-1-phosphate N-acetyltransferase | Acetyl-CoA + D-Glucosamine 1-phosphate -> N-Acetyl-D-glucosamine 1-phosphate + CoA + H+ | cytosol | 2.3.1.157 | 1217629.3.86_5_4.peg | -
glutamine synthetase (uaaAgld) | ATP + Ammonium + Undecaprenyl-diphospho-N-acetylmuramoyl-(N-acetylglucosamine)-L-alanyl-D-glutamyl-L-lysyl-D-alanyl-D-alanine -> ADP + H+ + phosphate + Undecaprenyl-diphospho-N-acetylmuramoyl-(N-acetylglucosamine)-L-alanyl-D-glutaminyl-L-lysyl-D-alanyl-D-alanine | cytosol | 6.3.1.2 | F913_RS12475 | -
3-hydroxybutyryl-CoA dehydrogenase | 3-hydroxyadipyl-CoA + NAD+ -> 2 H+ + NADH + 3-Oxoadipyl-CoA | cytosol | 1.1.1.157 | - | -
Hexadecanoyl(palmitoyl)-glycerol-3-phosphate O-acyltransferase | Glycerol 3-phosphate + fa6coa,Iso-C16:0 CoA Isohexadecanoyl-CoA <-> 1-hexadecanoyl-sn-glycerol 3-phosphate + CoA | cytosol | - | F913_RS06630 | -
phosphoglucosamine mutase | D-Glucosamine 1-phosphate <-> D-Glucosamine 6-phosphate | cytosol | 5.4.2.10 | 1217629.3.160_3.peg | -
Polyglycerol-phosphate alpha-glucosyltransferase | Prenol-45n teichoic acid + 45 UDPglucose <-> 45 H+ + Prenol-45n teichoic acid-glucose substituted + 45 UDP | cytosol | - | F913_RS09825 or F913_RS10940 | -
Stearoyl-glycerol-3-phosphate O-acyltransferase | Glycerol 3-phosphate + Stearoyl-CoA (n-C18:0CoA) -> 1-octadecanoyl-sn-glycerol 3-phosphate + CoA | cytosol | - | F913_RS06630 | -
Tetradecanoyl-CoA(myristoyl)-glycerol-3-phosphate O-acyltransferase | Glycerol 3-phosphate + Tetradecanoyl-CoA (n-C14:0CoA) <-> 1-tetradecanoyl-sn-glycerol 3-phosphate + CoA | cytosol | - | F913_RS06630 | -
DTDP-4-Dehydrorhamnose 3, 5-Epimerase | dTDP-4-dehydro-6-deoxy-alpha-D-glucose(2-) -> dTDP-4-dehydro-6-deoxy-L-mannose(2-) | cytosol | 5.1.3.13 | - | -
Myristoyl-lipoteichoic acid synthesis n=24 linked glucose substituted | Myristoyllipoteichoic acid (n=24), linked, unsubstituted + 24 UDPglucose <-> 24 H+ + Myristoyllipoteichoic acid (n=24), linked, glucose substituted + 24 UDP | cytosol | - | F913_RS10940 or F913_RS09825 | -
Palmitoyl-lipoteichoic acid synthesis n=24 linked glucose substituted | Palmitoyllipoteichoic acid (n=24), linked, unsubstituted + 24 UDPglucose <-> 24 H+ + Palmitoyllipoteichoic acid (n=24), linked, glucose substituted + 24 UDP | cytosol | - | F913_RS10940 or F913_RS09825 | -
Stearoyl-lipoteichoic acsd synthesis n=24 linked glucose substituted | Stearoyllipoteichoic acid (n=24), linked, unsubstituted + 24 UDPglucose <-> 24 H+ + Stearoyllipoteichoic acid (n=24), linked, glucose substituted + 24 UDP | cytosol | - | F913_RS09825 or F913_RS10940 | -
Anteisopentadecanoyl-lipoteichoic acid synthesis n=24 linked glucose substituted | Anteisopentadecanoyllipoteichoic acid (n=24), linked, unsubstituted + 24 UDPglucose <-> Anteisopentadecanoyllipoteichoic acid (n=24), linked, glucose substituted + 24 H+ + 24 UDP | cytosol | - | F913_RS09825 or F913_RS10940 | -
Anteisoheptadecanoyl-lipoteichoic acid synthesis n=24 linked glucose substituted | Anteisoheptadecanoyllipoteichoic acid (n=24), linked, unsubstituted + 24 UDPglucose <-> Anteisoheptadecanoyllipoteichoic acid (n=24), linked, glucose substituted + 24 H+ + 24 UDP | cytosol | - | F913_RS09825 or F913_RS10940 | -
Isotetradecanoyl-lipoteichoic acid synthesis n=24 linked glucose substituted | Isotetradecanoyllipoteichoic acid (n=24), linked, unsubstituted + 24 UDPglucose <-> 24 H+ + Isotetradecanoyllipoteichoic acid (n=24), linked, glucose substituted + 24 UDP | cytosol | - | F913_RS10940 or F913_RS09825 | -
Isopentadecanoyl-lipoteichoic acid synthesis n=24 linked glucose substituted | Isopentadecanoyllipoteichoic acid (n=24), linked, unsubstituted + 24 UDPglucose <-> 24 H+ + Isopentadecanoyllipoteichoic acid (n=24), linked, glucose substituted + 24 UDP | cytosol | - | F913_RS10940 or F913_RS09825 | -
Isohexadecanoyl-lipoteichoic acid synthesis n=24 linked glucose substituted | Isohexadecanoyllipoteichoic acid (n=24), linked, unsubstituted + 24 UDPglucose <-> 24 H+ + Isohexadecanoyllipoteichoic acid (n=24), linked, glucose substituted + 24 UDP | cytosol | - | F913_RS09825 or F913_RS10940 | -
Isoheptadecanoyl-lipoteichoic acid synthesis n=24 linked glucose substituted | Isoheptadecanoyllipoteichoic acid (n=24), linked, unsubstituted + 24 UDPglucose <-> 24 H+ + Isoheptadecanoyllipoteichoic acid (n=24), linked, glucose substituted + 24 UDP | cytosol | - | F913_RS10940 or F913_RS09825 | -
myristoyl-lipoteichoic acid synthesis (n=24), linked, N-acetylglucosamine substituted | Myristoyllipoteichoic acid (n=24), linked, unsubstituted + 24 UDP-N-acetyl-alpha-D-glucosamine(2-) <-> 24 H+ + Myristoyllipoteichoic acid (n=24), linked, N-acetyl-D-glucosamine + 24 UDP | cytosol | 2.7.8.- | F913_RS08425 | -
palmitoyl-lipoteichoic acid synthesis (n=24), linked, N-acetylglucosamine substituted | Palmitoyllipoteichoic acid (n=24), linked, unsubstituted + 24 UDP-N-acetyl-alpha-D-glucosamine(2-) <-> 24 H+ + Palmitoyllipoteichoic acid (n=24), linked, N-acetyl-D-glucosamine + 24 UDP | cytosol | 2.7.8.- | F913_RS08425 | -
stearoyl-lipoteichoic acid synthesis (n=24), linked, N-acetylglucosamine substituted | Stearoyllipoteichoic acid (n=24), linked, unsubstituted + 24 UDP-N-acetyl-alpha-D-glucosamine(2-) <-> 24 H+ + Stearoyllipoteichoic acid (n=24), linked, N-acetyl-D-glucosamine + 24 UDP | cytosol | 2.7.8.- | F913_RS08425 | -
anteisopentadecanoyl-lipoteichoic acid synthesis (n=24), linked, N-acetylglucosamine substituted | Anteisopentadecanoyllipoteichoic acid (n=24), linked, unsubstituted + 24 UDP-N-acetyl-alpha-D-glucosamine(2-) <-> Anteisopentadecanoyllipoteichoic acid (n=24), linked, N-acetyl-D-glucosamine + 24 H+ + 24 UDP | cytosol | 2.7.8.- | F913_RS08425 | -
anteisoheptadecanoyl-lipoteichoic acid synthesis (n=24), linked, N-acetylglucosamine substituted | Anteisoheptadecanoyllipoteichoic acid (n=24), linked, unsubstituted + 24 UDP-N-acetyl-alpha-D-glucosamine(2-) <-> Anteisoheptadecanoyllipoteichoic acid (n=24), linked, N-acetyl-D-glucosamine + 24 H+ + 24 UDP | cytosol | 2.7.8.- | F913_RS08425 | -
isotetradecanoyl-lipoteichoic acid synthesis (n=24), linked, N-acetylglucosamine substituted | Isotetradecanoyllipoteichoic acid (n=24), linked, unsubstituted + 24 UDP-N-acetyl-alpha-D-glucosamine(2-) <-> 24 H+ + Isotetradecanoyllipoteichoic acid (n=24), linked, N-acetyl-D-glucosamine + 24 UDP | cytosol | 2.7.8.- | F913_RS08425 | -
isopentadecanoyl-lipoteichoic acid synthesis (n=24), linked, N-acetylglucosamine substituted | Isopentadecanoyllipoteichoic acid (n=24), linked, unsubstituted + 24 UDP-N-acetyl-alpha-D-glucosamine(2-) <-> 24 H+ + Isopentadecanoyllipoteichoic acid (n=24), linked, N-acetyl-D-glucosamine + 24 UDP | cytosol | 2.7.8.- | F913_RS08425 | -
isohexadecanoyl-lipoteichoic acid synthesis (n=24), linked, N-acetylglucosamine substituted | Isohexadecanoyllipoteichoic acid (n=24), linked, unsubstituted + 24 UDP-N-acetyl-alpha-D-glucosamine(2-) <-> 24 H+ + Isohexadecanoyllipoteichoic acid (n=24), linked, N-acetyl-D-glucosamine + 24 UDP | cytosol | 2.7.8.- | F913_RS08425 | -
isoheptadecanoyl-lipoteichoic acid synthesis (n=24), linked, N-acetylglucosamine substituted | Isoheptadecanoyllipoteichoic acid (n=24), linked, unsubstituted + 24 UDP-N-acetyl-alpha-D-glucosamine(2-) <-> 24 H+ + Isoheptadecanoyllipoteichoic acid (n=24), linked, N-acetyl-D-glucosamine + 24 UDP | cytosol | 2.7.8.- | F913_RS08425 | -
UDP-N-acetylenolpyruvoylglucosamine reductase | H+ + NADPH + UDP-N-acetyl-3-O-(1-carboxyvinyl)-D-glucosamine -> NADP+ + UDP-N-acetylmuramate | cytosol | 1.1.1.158 | F913_RS14200 | -
UDP-N-acetylmuramoyl-L-alanine synthetase | L-alanine + ATP + UDP-N-acetylmuramate -> ADP + H+ + phosphate + UDP-N-acetylmuramoyl-L-alanine | cytosol | 6.3.2.8 | F913_RS05450 | -
UDP-N-acetylmuramoyl-L-alanyl-D-glutamate synthetase | ATP + D-Glutamate + UDP-N-acetylmuramoyl-L-alanine -> ADP + H+ + phosphate + UDP-N-acetylmuramoyl-L-alanyl-D-glutamate | cytosol | 6.3.2.9 | F913_RS23355 | -
UDP-N-acetylmuramoyl-L-alanyl-D-glutamyl-meso-2,6-diaminopimelate synthetase | meso-2,6-Diaminoheptanedioate + ATP + UDP-N-acetylmuramoyl-L-alanyl-D-glutamate -> ADP + H+ + phosphate + UDP-N-acetylmuramoyl-L-alanyl-D-gamma-glutamyl-meso-2,6-diaminopimelate | cytosol | 6.3.2.13 | F913_RS06095 | -
UDP-N-acetylmuramoyl-L-alanyl-D-glutamyl-meso-2,6-diaminopimeloyl-D-alanyl-D-alanine synthetase | D-Alanyl-D-alanine + ATP + UDP-N-acetylmuramoyl-L-alanyl-D-gamma-glutamyl-meso-2,6-diaminopimelate -> ADP + H+ + phosphate + UDP-N-acetylmuramoyl-L-alanyl-D-glutamyl-meso-2,6-diaminopimeloyl-D-alanyl-D-alanine | cytosol | 6.3.2.15 | - | -
phospho-N-acetylmuramoyl-pentapeptide-transferase (meso-2,6-diaminopimelate) | Undecaprenyl phosphate + UDP-N-acetylmuramoyl-L-alanyl-D-glutamyl-meso-2,6-diaminopimeloyl-D-alanyl-D-alanine -> Undecaprenyl-diphospho-N-acetylmuramoyl-L-alanyl-D-glutamyl-meso-2,6-diaminopimeloyl-D-alanyl-D-alanine + UMP | cytosol | 2.7.8.13 | F913_RS06105 | -
UDP-N-acetylglucosamine-N-acetylmuramyl-(pentapeptide)pyrophosphoryl-undecaprenol N-acetylglucosamine transferase | UDP-N-acetyl-alpha-D-glucosamine(2-) + Undecaprenyl-diphospho-N-acetylmuramoyl-L-alanyl-D-glutamyl-meso-2,6-diaminopimeloyl-D-alanyl-D-alanine -> H+ + Undecaprenyl-diphospho-N-acetylmuramoyl-(N-acetylglucosamine)-L-ala-D-glu-meso-2,6-diaminopimeloyl-D-ala-D-ala + UDP | cytosol | 2.4.1.227 | F913_RS05445 | -
glutamine synthetase (uaagmda) | ATP + Ammonium + Undecaprenyl-diphospho-N-acetylmuramoyl-(N-acetylglucosamine)-L-ala-D-glu-meso-2,6-diaminopimeloyl-D-ala-D-ala -> ADP + H+ + phosphate + Undecaprenyl-diphospho-N-acetylmuramoyl-(N-acetylglucosamine)-L-alanyl-D-glutaminyl-meso-2,6-diaminopimeloyl-D-alanyl-D-alanine | cytosol | 6.3.1.2 | F913_RS12475 | -
Peptidoglycan subunit synthesis | Peptidoglycan polymer (n-1 subunits) + H+ + Undecaprenyl-diphospho-N-acetylmuramoyl-(N-acetylglucosamine)-L-ala-D-glu-meso-2,6-diaminopimeloyl-D-ala-D-ala -> Peptidoglycan polymer (n subunits) + CO2 + Undecaprenyl diphosphate | cytosol | - | F913_RS06120 or F913_RS12950 | -
undecaprenyl-diphosphatase | H2O + Undecaprenyl diphosphate -> H+ + phosphate + Undecaprenyl phosphate | cytosol | 3.6.1.27 | F913_RS10515 | -
UDP-N-acetylglucosamine:undecaprenylphosphate N-acetylglucosamine -1-phosphate transferase | UDP-N-acetyl-alpha-D-glucosamine(2-) + Undecaprenyl phosphate -> UMP + Undecaprenyl diphospho N-acetyl-glucosamine | cytosol | 2.7.8.33 | F913_RS08425 | -
phospho-N-acetylmuramoyl-pentapeptide-transferase (gamma-glutamate) | UDP-N-acetylmuramoyl-L-alanyl-gamma-D-glutamyl-L-lysyl-D-alanyl-D-alanine + Undecaprenyl phosphate -> Undecaprenyl-diphospho-N-acetylmuramoyl-L-alanyl-gamma-D-glutamyl-L-lysyl-D-alanyl-D-alanine + UMP | cytosol | 2.7.8.13 | F913_RS06105 | -
UDP-N-acetylglucosamine-N-acetylmuramyl-(pentapeptide)pyrophosphoryl-undecaprenol N-acetylglucosamine transferase | Undecaprenyl-diphospho-N-acetylmuramoyl-L-alanyl-gamma-D-glutamyl-L-lysyl-D-alanyl-D-alanine + UDP-N-acetyl-alpha-D-glucosamine(2-) -> H+ + Undecaprenyl-diphospho-N-acetylmuramoyl-(N-acetylglucosamine)-L-alanyl-gamma-D-glutamyl-L-lysyl-D-alanyl-D-alanine + UDP | cytosol | 2.4.1.227 | F913_RS05445 | -
glutamine synthetase (uaaGgla) | ATP + Ammonium + Undecaprenyl-diphospho-N-acetylmuramoyl-(N-acetylglucosamine)-L-alanyl-gamma-D-glutamyl-L-lysyl-D-alanyl-D-alanine -> ADP + H+ + phosphate + Undecaprenyl-diphospho-N-acetylmuramoyl-(N-acetylglucosamine)-L-alanyl-D-isoglutaminyl-L-lysyl-D-alanyl-D-alanine | cytosol | 6.3.1.2 | F913_RS12475 | -
Undecaprenyl diphosphate synthase | Farnesyl diphosphate + 8 Isopentenyl diphosphate -> 8 Diphosphate + Undecaprenyl diphosphate | cytosol | 2.5.1.31 | F913_RS14815 | -
URFGTT | 2-Octaprenyl-6-methoxy-1,4-benzoquinone + S-Adenosyl-L-methionine -> 2-Octaprenyl-3-methyl-6-methoxy-1,4-benzoquinone + S-Adenosyl-L-homocysteine + H+ | cytosol | 2.1.1.- | 1217629.3.3688_13.peg | -